Benzoate degradation in an organism or community that the file does not name
Subsystem of . (ModelSEED/MicrobiomeNotebooks), a genome-scale metabolic model of an organism or community that the file does not name. It holds 5 reactions and 3 genes.
The model file names no subsystems; reactions are grouped by the subsystem or pathway that their identifiers have in BiGG, VMH, KEGG or MetaCyc, so a group may be only a fragment of its pathway.

- H+ + 4-Carboxymuconolactone => CO2 + 3-oxoadipate-enol-lactone in the cytosol. 4-Carboxymuconolactone carboxy-lyase (EC 4.1.1.44), encoded by HPMDBE_04525 or HPMDBE_07335 or HPMDBE_11925.
- Acetyl-CoA + Glutaryl-CoA => CoA + 3-Ketopimelyl-CoA in the cytosol. dicarboxylate 3oxoacyl-coa thiolase (c7:0) (EC 2.3.1.-), no gene assigned.
- 3-Ketopimelyl-CoA + NADH + H+ => 3-Hydroxypimelyl-CoA + NAD in the cytosol. 3-hydroxypimeloyl-CoA:NAD+ oxidoreductase (EC 1.1.1.259), no gene assigned.
- 3-Hydroxypimelyl-CoA => 6-Carboxyhex-2-enoyl-CoA + H2O in the cytosol. dicarboxylate enoyl-coa hydratase (c7:0) (EC 4.2.1.-), no gene assigned.
- NADH + 6-Carboxyhex-2-enoyl-CoA => NAD + Pimeloyl-CoA in the cytosol. pimeloyl-CoA:NAD+ oxidoreductase (EC 1.3.1.62), no gene assigned.